bin46.fa_assembly.RAST.mdl (vicru93/Community-scale-metabolic-modelling-in-AD): Cofactor and Prosthetic Group Biosynthesis
Organism: an organism or community that the file does not name
6 reactions and 2 genes.
The model file names no subsystems; reactions are grouped by the subsystem or pathway that their identifiers have in BiGG, VMH, KEGG or MetaCyc, so a group may be only a fragment of its pathway.

1. 1-Deoxy-D-xylulose kinase, EC 2.7.1.-
   ATP + 1-Deoxy-D-xylulose => ADP + H+ + 1-deoxy-D-xylulose5-phosphate  (cytosol)
   Genes: bin46.fa_assembly.RAST.CDS.1905 and bin46.fa_assembly.RAST.CDS.1905_mRNA

2. 2-octaprenyl-6-methoxyphenol hydroxylase (anaerobic)
   2-Octaprenyl-6-methoxyphenol + 3 H2O + 2 ATP + NAD => 2-Octaprenyl-6-methoxy-1,4-benzoquinol + NADH + 2 ADP + 2 Phosphate + 3 H+  (cytosol)

3. protoporphyrinogen oxidase (anaerobic), EC 1.3.3.4
   ProtoporphyrinogenIX + 3 Fumarate => Protoporphyrin + 3 Succinate  (cytosol)

4. S-adenosylmethione:2-demethylmenaquinone methyltransferase
   S-Adenosyl-L-methionine + 2-Demethylmenaquinone 8 => S-Adenosyl-homocysteine + H+ + Menaquinone 8  (cytosol)

5. 2-Octaprenyl-3-methyl-6-methoxy-1,4-benzoquinol hydroxylase (anaerobic)
   2-Octaprenyl3-methyl-6-methoxy- 1,4-benzoquinol + 3 H2O + 2 ATP + NAD => NADH + 2 ADP + 2 Phosphate + 3 H+ + 2-Octaprenyl-3-methyl-5-hydroxy-6-methoxy-1,4-benzoquinol  (cytosol)

6. 2-Octaprenylphenol hydroxylase (anaerobic)
   2-Octaprenylphenol + 3 H2O + 2 ATP + NAD => 2-Octaprenyl-6-hydroxyphenol + NADH + 2 ADP + 2 Phosphate + 3 H+  (cytosol)

Genes: bin46.fa_assembly.RAST.CDS.1905, bin46.fa_assembly.RAST.CDS.1905_mRNA